One subsystem of AGORA 1.03 Providencia rettgeri DSM 1131, a genome-scale metabolic model of Providencia rettgeri DSM 1131: 209 reactions and 201 genes (part 2 of 2).

reaction | equation | compartment | EC | gene rule | PMID
Glycine Reversible Transport via Proton Symport | Glycine [extracellular space] + H+ [extracellular space] <-> Glycine [cytosol] + H+ [cytosol] | several | - | 521000.6.peg.2971 | -
glycine reversible transport via sodium symport | Glycine [extracellular space] + Sodium [extracellular space] <-> Glycine [cytosol] + Sodium [cytosol] | several | - | 521000.6.peg.1897 and 521000.6.peg.1913 | -
Guanosine Transport in via Proton Symport Reversible | Guanosine [extracellular space] + H+ [extracellular space] <-> Guanosine [cytosol] + H+ [cytosol] | several | - | 521000.6.peg.4023 or 521000.6.peg.543 | -
H2O Transport via Diffusion | H2O [extracellular space] <-> H2O [cytosol] | several | - | - | -
h2s transport (diffusion) | Hydrogen sulfide [extracellular space] <-> Hydrogen sulfide [cytosol] | several | - | - | -
hydrogen transport | Hydrogen [cytosol] <-> Hydrogen [extracellular space] | several | - | - | -
Hexadecanoate transport via proton symport | H+ [extracellular space] + Hexadecanoate (n-C16:0) [extracellular space] -> H+ [cytosol] + Hexadecanoate (n-C16:0) [cytosol] | several | - | 521000.6.peg.2396 | -
Fatty Acid Transport via Diffusion | Hexadecanoate (n-C16:0) [extracellular space] <-> Hexadecanoate (n-C16:0) [cytosol] | several | - | - | -
hexanesulfonate transport via ABC system | ATP [cytosol] + H2O [cytosol] + hexanesulfonate [extracellular space] -> ADP [cytosol] + H+ [cytosol] + hexanesulfonate [cytosol] + phosphate [cytosol] | several | - | (521000.6.peg.1190 and 521000.6.peg.1191 and 521000.6.peg.1192) or (521000.6.peg.1686 and 521000.6.peg.1687 and 521000.6.peg.1689) | -
Mercury (Hg+2) ABC transporter | ATP [cytosol] + H2O [cytosol] + Hg2+ [cytosol] -> ADP [cytosol] + H+ [cytosol] + Hg2+ [extracellular space] + phosphate [cytosol] | several | - | (521000.6.peg.1135 and 521000.6.peg.1136) or 521000.6.peg.3427 | -
L-histidine reversible transport via proton symport | H+ [extracellular space] + L-histidine [extracellular space] <-> H+ [cytosol] + L-histidine [cytosol] | several | - | - | -
Hypoxanthine transport irreversible | Hypoxanthine [extracellular space] -> Hypoxanthine [cytosol] | several | - | 521000.6.peg.1036 or 521000.6.peg.1333 | -
L-isoleucine transport via ABC system | ATP [cytosol] + H2O [cytosol] + L-isoleucine [extracellular space] -> ADP [cytosol] + H+ [cytosol] + L-isoleucine [cytosol] + phosphate [cytosol] | several | - | 521000.6.peg.3439 and 521000.6.peg.3440 and 521000.6.peg.3441 and 521000.6.peg.3442 | -
L-isoleucine reversible transport via proton symport | H+ [extracellular space] + L-isoleucine [extracellular space] <-> H+ [cytosol] + L-isoleucine [cytosol] | several | - | 521000.6.peg.4182 | -
Indole transport via proton symport, reversible | H+ [extracellular space] + Indole [extracellular space] <-> H+ [cytosol] + Indole [cytosol] | several | - | - | -
Inosine Transport in via Proton Symport, Reversible | H+ [extracellular space] + Inosine [extracellular space] <-> H+ [cytosol] + Inosine [cytosol] | several | - | 521000.6.peg.4023 or 521000.6.peg.4268 or 521000.6.peg.543 or 521000.6.peg.701 or 521000.6.peg.918 | -
isethionate transport via ABC system | ATP [cytosol] + H2O [cytosol] + Isethionic acid [extracellular space] -> ADP [cytosol] + H+ [cytosol] + Isethionic acid [cytosol] + phosphate [cytosol] | several | - | (521000.6.peg.1190 and 521000.6.peg.1191 and 521000.6.peg.1192) or (521000.6.peg.1686 and 521000.6.peg.1687 and 521000.6.peg.1689) | -
L-cysteate transport via ABC system | L-cysteate(1-) [extracellular space] + ATP [cytosol] + H2O [cytosol] -> L-cysteate(1-) [cytosol] + ADP [cytosol] + H+ [cytosol] + phosphate [cytosol] | several | - | (521000.6.peg.1190 and 521000.6.peg.1191 and 521000.6.peg.1192) or (521000.6.peg.1686 and 521000.6.peg.1687 and 521000.6.peg.1689) | -
L-leucine transport via ABC system | ATP [cytosol] + H2O [cytosol] + L-leucine [extracellular space] -> ADP [cytosol] + H+ [cytosol] + L-leucine [cytosol] + phosphate [cytosol] | several | - | 521000.6.peg.3438 and 521000.6.peg.3439 and 521000.6.peg.3440 and 521000.6.peg.3441 and 521000.6.peg.3442 | -
L-leucine reversible transport via proton symport | H+ [extracellular space] + L-leucine [extracellular space] <-> H+ [cytosol] + L-leucine [cytosol] | several | - | 521000.6.peg.4182 | -
na1[c]/malate symporter | (S)-malate(2-) [extracellular space] + Sodium [extracellular space] <-> (S)-malate(2-) [cytosol] + Sodium [cytosol] | several | - | 521000.6.peg.3057 or (521000.6.peg.3067 and 521000.6.peg.3068) | -
maltose transport via PEP:Pyr PTS | Maltose [extracellular space] + Phosphoenolpyruvate [cytosol] -> Maltose 6-phosphate [cytosol] + pyruvate [cytosol] | several | - | 521000.6.peg.1430 and 521000.6.peg.695 and 521000.6.peg.696 | -
L malate transport in via proton symport | H+ [extracellular space] + (S)-malate(2-) [extracellular space] -> H+ [cytosol] + (S)-malate(2-) [cytosol] | several | - | 521000.6.peg.2967 or 521000.6.peg.3057 or (521000.6.peg.3067 and 521000.6.peg.3068) | -
mannose transport via ABC transporter | ATP [cytosol] + H2O [cytosol] + D-Mannose [extracellular space] -> ADP [cytosol] + H+ [cytosol] + D-Mannose [cytosol] + phosphate [cytosol] | several | - | - | -
D-mannose transport via PEP:Pyr PTS | D-Mannose [extracellular space] + Phosphoenolpyruvate [cytosol] -> D-Mannose 6-phosphate [cytosol] + pyruvate [cytosol] | several | - | (521000.6.peg.1933 and 521000.6.peg.1934 and 521000.6.peg.1935 and 521000.6.peg.3942 and 521000.6.peg.695 and 521000.6.peg.696) or (521000.6.peg.1933 and 521000.6.peg.1934 and 521000.6.peg.695 and 521000.6.peg.696) | -
L-methionyl-L-alanine transport via ABC system | ATP [cytosol] + H2O [cytosol] + L-methionyl-L-alanine [extracellular space] -> ADP [cytosol] + H+ [cytosol] + L-methionyl-L-alanine [cytosol] + phosphate [cytosol] | several | - | 521000.6.peg.1278 or (521000.6.peg.1856 and 521000.6.peg.1857 and 521000.6.peg.1858 and 521000.6.peg.1860 and 521000.6.peg.1861) or (521000.6.peg.3914 and 521000.6.peg.3916 and 521000.6.peg.3917) | -
D-methionine transport via ABC system | ATP [cytosol] + H2O [cytosol] + D-Methionine [extracellular space] -> ADP [cytosol] + H+ [cytosol] + D-Methionine [cytosol] + phosphate [cytosol] | several | - | (521000.6.peg.3743 and 521000.6.peg.3744) or (521000.6.peg.3743 and 521000.6.peg.3744 and 521000.6.peg.4189 and 521000.6.peg.709 and 521000.6.peg.713 and 521000.6.peg.714) or (521000.6.peg.3744 and 521000.6.peg.4189) | -
L-methionine S-oxide transport via ABC system | ATP [cytosol] + H2O [cytosol] + L-Methionine Sulfoxide [extracellular space] -> ADP [cytosol] + H+ [cytosol] + L-Methionine Sulfoxide [cytosol] + phosphate [cytosol] | several | - | (521000.6.peg.3743 and 521000.6.peg.3744) or (521000.6.peg.3743 and 521000.6.peg.3744 and 521000.6.peg.4189 and 521000.6.peg.709 and 521000.6.peg.713 and 521000.6.peg.714) or (521000.6.peg.3744 and 521000.6.peg.4189) | -
L-methionine-S-oxide reductase, reversible | L-Methionine Sulfoxide + Reduced thioredoxin <-> H2O + L-methionine + Oxidized thioredoxin | cytosol | - | 521000.6.peg.183 | -
L-methionine R-oxide transport via ABC system | ATP [cytosol] + H2O [cytosol] + L-methionine-R-sulfoxide [extracellular space] -> ADP [cytosol] + H+ [cytosol] + L-methionine-R-sulfoxide [cytosol] + phosphate [cytosol] | several | - | (521000.6.peg.3743 and 521000.6.peg.3744) or (521000.6.peg.3743 and 521000.6.peg.3744 and 521000.6.peg.4189 and 521000.6.peg.709 and 521000.6.peg.713 and 521000.6.peg.714) or (521000.6.peg.3744 and 521000.6.peg.4189) | -
L-methionine transport via ABC system | ATP [cytosol] + H2O [cytosol] + L-methionine [extracellular space] -> ADP [cytosol] + H+ [cytosol] + L-methionine [cytosol] + phosphate [cytosol] | several | - | (521000.6.peg.3743 and 521000.6.peg.3744) or (521000.6.peg.3743 and 521000.6.peg.3744 and 521000.6.peg.4189 and 521000.6.peg.709 and 521000.6.peg.713 and 521000.6.peg.714) or (521000.6.peg.3744 and 521000.6.peg.4189) | -
mannitol transport via PEP:Pyr PTS | D-Mannitol [extracellular space] + Phosphoenolpyruvate [cytosol] -> D-Mannitol 1-phosphate [cytosol] + pyruvate [cytosol] | several | - | 521000.6.peg.695 and 521000.6.peg.696 and 521000.6.peg.717 | -
manganese transport via ABC system | ATP [cytosol] + H2O [cytosol] + Mn2+ [extracellular space] -> ADP [cytosol] + H+ [cytosol] + Mn2+ [cytosol] + phosphate [cytosol] | several | 3.6.3.35 | 521000.6.peg.828 and 521000.6.peg.829 and 521000.6.peg.830 and 521000.6.peg.831 | -
MOPS transport via ABC system | ATP [cytosol] + H2O [cytosol] + 3-(n-Morpholino)Propanesulfonic Acid [extracellular space] -> ADP [cytosol] + H+ [cytosol] + 3-(n-Morpholino)Propanesulfonic Acid [cytosol] + phosphate [cytosol] | several | - | (521000.6.peg.1190 and 521000.6.peg.1191 and 521000.6.peg.1192) or (521000.6.peg.1686 and 521000.6.peg.1687 and 521000.6.peg.1689) | -
methanesulfonate transport via ABC system (periplasm) | ATP [cytosol] + H2O [cytosol] + methanesulfonate [extracellular space] -> ADP [cytosol] + H+ [cytosol] + methanesulfonate [cytosol] + phosphate [cytosol] | several | - | (521000.6.peg.1190 and 521000.6.peg.1191 and 521000.6.peg.1192) or (521000.6.peg.1686 and 521000.6.peg.1687 and 521000.6.peg.1689) | -
Nicotinic acid transport by proton symport reversible | H+ [cytosol] + Nicotinate [cytosol] <-> H+ [extracellular space] + Nicotinate [extracellular space] | several | - | - | -
sodium transport out via proton antiport | H+ [extracellular space] + Sodium [cytosol] -> H+ [cytosol] + Sodium [extracellular space] | several | - | 521000.6.peg.2611 or 521000.6.peg.2611 or 521000.6.peg.4214 or 521000.6.peg.708 or 521000.6.peg.708 | -
Transport of Ammonium ion | Ammonium [extracellular space] <-> Ammonium [cytosol] | several | - | 521000.6.peg.2855 or 521000.6.peg.4121 | -
NMN permease | NMN [extracellular space] -> NMN [cytosol] | several | - | 521000.6.peg.3165 | -
nitrate transport in via proton symport | H+ [extracellular space] + Nitrate [extracellular space] -> H+ [cytosol] + Nitrate [cytosol] | several | - | 521000.6.peg.2754 or 521000.6.peg.3871 or 521000.6.peg.3876 | -
O2 Transport (Diffusion) | O2 [extracellular space] <-> O2 [cytosol] | several | - | - | -
Octadecanoate transport via proton symport | H+ [extracellular space] + octadecanoate (n-C18:0) [extracellular space] -> H+ [cytosol] + octadecanoate (n-C18:0) [cytosol] | several | - | 521000.6.peg.2396 | -
Fatty Acid Transport via Diffusion | octadecanoate (n-C18:0) [extracellular space] <-> octadecanoate (n-C18:0) [cytosol] | several | - | - | -
Oxalate secretion by diffusion | oxalate(2-) [cytosol] -> oxalate(2-) [extracellular space] | several | - | - | -
Lead (Pb+2) ABC transporter | ATP [cytosol] + H2O [cytosol] + Lead [cytosol] -> ADP [cytosol] + H+ [cytosol] + Lead [extracellular space] + phosphate [cytosol] | several | - | (521000.6.peg.1135 and 521000.6.peg.1136) or 521000.6.peg.3427 | -
L-phenylalanine reversible transport via proton symport | H+ [extracellular space] + L-phenylalanine [extracellular space] <-> H+ [cytosol] + L-phenylalanine [cytosol] | several | - | 521000.6.peg.2064 and 521000.6.peg.2065 | -
Phenylpyruvate transport in via proton symport reversible | H+ [extracellular space] + keto-phenylpyruvate [extracellular space] <-> H+ [cytosol] + keto-phenylpyruvate [cytosol] | several | - | - | -
phosphate transport via ABC system | ATP [cytosol] + H2O [cytosol] + phosphate [extracellular space] -> ADP [cytosol] + H+ [cytosol] + 2 phosphate [cytosol] | several | 3.6.3.27 | 521000.6.peg.1338 and 521000.6.peg.1339 and 521000.6.peg.1340 and 521000.6.peg.1341 | -
Transport of Orthophosphate | H+ [extracellular space] + phosphate [extracellular space] <-> H+ [cytosol] + phosphate [cytosol] | several | - | 521000.6.peg.1455 | -
Pantothenate sodium symporter | Sodium [extracellular space] + (R)-Pantothenate [extracellular space] -> Sodium [cytosol] + (R)-Pantothenate [cytosol] | several | - | 521000.6.peg.3461 or 521000.6.peg.3887 | -
Diphosphate export via proton symport | H+ [cytosol] + Diphosphate [cytosol] -> H+ [extracellular space] + Diphosphate [extracellular space] | several | - | 521000.6.peg.1455 | -
3-phenylpropionate transport via proton symport, reversible | H+ [extracellular space] + Phenylpropanoate [extracellular space] <-> H+ [cytosol] + Phenylpropanoate [cytosol] | several | - | 521000.6.peg.651 | -
Putrescine-ABC transport | ATP [cytosol] + H2O [cytosol] + Putrescine [extracellular space] -> ADP [cytosol] + H+ [cytosol] + phosphate [cytosol] + Putrescine [cytosol] | several | 3.6.3.31 | 521000.6.peg.1181 and 521000.6.peg.3966 and 521000.6.peg.3967 and 521000.6.peg.3968 and 521000.6.peg.3969 | -
Transport of Pyridoxamine via Diffusion | Pyridoxamine [extracellular space] <-> Pyridoxamine [cytosol] | several | - | 521000.6.peg.2477 or 521000.6.peg.895 | -
Transport of Pyridoxine via Diffusion | Pyridoxine [extracellular space] <-> Pyridoxine [cytosol] | several | - | 521000.6.peg.2477 or 521000.6.peg.895 | -
Transport of Pyridoxal | Pyridoxal [extracellular space] <-> Pyridoxal [cytosol] | several | - | 521000.6.peg.2477 or 521000.6.peg.895 | -
L-rhamnose transport via proton symport | H+ [extracellular space] + L-Rhamnose [extracellular space] <-> H+ [cytosol] + L-Rhamnose [cytosol] | several | - | 521000.6.peg.3793 | -
salicin transport via PEP:Pyr PTS | Phosphoenolpyruvate [cytosol] + Salicin [extracellular space] -> pyruvate [cytosol] + Salicin 6-phosphate [cytosol] | several | - | 521000.6.peg.3403 and 521000.6.peg.695 and 521000.6.peg.696 | -
L-serine reversible transport via proton symport | H+ [extracellular space] + L-serine [extracellular space] <-> H+ [cytosol] + L-serine [cytosol] | several | - | (521000.6.peg.172 and 521000.6.peg.3240) or 521000.6.peg.2579 or 521000.6.peg.2971 | -
spermidine transport via ABC system | ATP [cytosol] + H2O [cytosol] + Spermidine [extracellular space] -> ADP [cytosol] + H+ [cytosol] + phosphate [cytosol] + Spermidine [cytosol] | several | 3.6.3.31 | 521000.6.peg.1181 and 521000.6.peg.3966 and 521000.6.peg.3967 and 521000.6.peg.3968 and 521000.6.peg.3969 | -
Succintate transport via proton symport (3 H) | 3 H+ [extracellular space] + Succinate [extracellular space] -> 3 H+ [cytosol] + Succinate [cytosol] | several | - | 521000.6.peg.2257 and 521000.6.peg.3758 | -
succinate transport via proton symport | H+ [extracellular space] + Succinate [extracellular space] <-> H+ [cytosol] + Succinate [cytosol] | several | - | - | -
sulfoacetate transport via ABC system | ATP [cytosol] + H2O [cytosol] + sulfoacetate [extracellular space] -> ADP [cytosol] + H+ [cytosol] + phosphate [cytosol] + sulfoacetate [cytosol] | several | - | (521000.6.peg.1190 and 521000.6.peg.1191 and 521000.6.peg.1192) or (521000.6.peg.1686 and 521000.6.peg.1687 and 521000.6.peg.1689) | -
taurine transport via ABC system | ATP [cytosol] + H2O [cytosol] + Taurine [extracellular space] -> ADP [cytosol] + H+ [cytosol] + phosphate [cytosol] + Taurine [cytosol] | several | 3.6.3.36 | (521000.6.peg.1190 and 521000.6.peg.1191 and 521000.6.peg.1192) or (521000.6.peg.1686 and 521000.6.peg.1687 and 521000.6.peg.1689) | -
Thymidine Transport in via Proton Symport Reversible | H+ [extracellular space] + Thymidine [extracellular space] <-> H+ [cytosol] + Thymidine [cytosol] | several | - | 521000.6.peg.4023 or 521000.6.peg.4268 or 521000.6.peg.543 or 521000.6.peg.701 or 521000.6.peg.918 | -
thiamine transport via ABC system | ATP [cytosol] + H2O [cytosol] + Thiamin [extracellular space] -> ADP [cytosol] + H+ [cytosol] + phosphate [cytosol] + Thiamin [cytosol] | several | - | 521000.6.peg.1180 and 521000.6.peg.3671 and 521000.6.peg.3672 and 521000.6.peg.3673 and 521000.6.peg.3674 | -
Thiamine Transport in via Proton Antiport | H+ [cytosol] + Thiamin [extracellular space] <-> H+ [extracellular space] + Thiamin [cytosol] | several | - | 521000.6.peg.2726 or 521000.6.peg.3446 or 521000.6.peg.3803 | -
L-threonine reversible transport via proton symport | H+ [extracellular space] + L-threonine [extracellular space] <-> H+ [cytosol] + L-threonine [cytosol] | several | - | - | -
Trimethylamine transport via proton symport, reversible | H+ [extracellular space] + trimethylamine [extracellular space] <-> H+ [cytosol] + trimethylamine [cytosol] | several | - | - | -
L-tryptophan reversible transport via proton symport | H+ [extracellular space] + L-tryptophan [extracellular space] <-> H+ [cytosol] + L-tryptophan [cytosol] | several | - | (521000.6.peg.2064 and 521000.6.peg.2065) or 521000.6.peg.2179 or 521000.6.peg.3454 | -
thiosulfate transport via ABC system | ATP [cytosol] + H2O [cytosol] + thiosulfate(2-) [extracellular space] -> ADP [cytosol] + H+ [cytosol] + phosphate [cytosol] + thiosulfate(2-) [cytosol] | several | 3.6.3.25 | 521000.6.peg.689 and 521000.6.peg.692 | -
Tetradecanoate transport via proton symport | H+ [extracellular space] + tetradecanoate (n-C14:0) [extracellular space] -> H+ [cytosol] + tetradecanoate (n-C14:0) [cytosol] | several | - | 521000.6.peg.2396 | -
Tetradecanoate (Transport) | tetradecanoate (n-C14:0) [extracellular space] <-> tetradecanoate (n-C14:0) [cytosol] | several | - | - | -
L-tyrosine reversible transport via proton symport | H+ [extracellular space] + L-tyrosine [extracellular space] <-> H+ [cytosol] + L-tyrosine [cytosol] | several | - | (521000.6.peg.2064 and 521000.6.peg.2065) or 521000.6.peg.2201 or 521000.6.peg.2258 | -
uracil transport in via proton symport | H+ [extracellular space] + uracil [extracellular space] -> H+ [cytosol] + uracil [cytosol] | several | - | (521000.6.peg.2043 and 521000.6.peg.2044) or 521000.6.peg.2726 or 521000.6.peg.3446 or 521000.6.peg.3803 | -
Urea Transport via Facilitate Diffusion | Urea [extracellular space] <-> Urea [cytosol] | several | - | 521000.6.peg.2866 | -
Uridine Transport in via Proton Symport Reversible | H+ [extracellular space] + Uridine [extracellular space] <-> H+ [cytosol] + Uridine [cytosol] | several | - | 521000.6.peg.4023 or 521000.6.peg.4268 or 521000.6.peg.543 or 521000.6.peg.701 or 521000.6.peg.918 | -
L-valine transport via ABC system | ATP [cytosol] + H2O [cytosol] + L-valine [extracellular space] -> ADP [cytosol] + H+ [cytosol] + phosphate [cytosol] + L-valine [cytosol] | several | - | 521000.6.peg.3439 and 521000.6.peg.3440 and 521000.6.peg.3441 and 521000.6.peg.3442 | -
L-valine reversible transport via proton symport | H+ [extracellular space] + L-valine [extracellular space] <-> H+ [cytosol] + L-valine [cytosol] | several | - | 521000.6.peg.4182 | -
xanthine transport in via proton symport | H+ [extracellular space] + Xanthine [extracellular space] -> H+ [cytosol] + Xanthine [cytosol] | several | - | 521000.6.peg.1298 | -
Xanthosine transport via proton symport (periplasm) | H+ [extracellular space] + xanthosine [extracellular space] <-> H+ [cytosol] + xanthosine [cytosol] | several | - | 521000.6.peg.1595 or 521000.6.peg.2560 | -
D-xylose transport via ABC system | ATP [cytosol] + H2O [cytosol] + aldehydo-D-xylose [extracellular space] -> ADP [cytosol] + H+ [cytosol] + phosphate [cytosol] + aldehydo-D-xylose [cytosol] | several | - | 521000.6.peg.4029 | -
D-Xylose Reversible Transport | aldehydo-D-xylose [extracellular space] <-> aldehydo-D-xylose [cytosol] | several | - | 521000.6.peg.336 | -
zinc transport via ABC system | ATP [cytosol] + H2O [cytosol] + Zinc [extracellular space] -> ADP [cytosol] + H+ [cytosol] + phosphate [cytosol] + Zinc [cytosol] | several | 3.6.3.5 | 521000.6.peg.2311 and 521000.6.peg.2312 and 521000.6.peg.2313 | -
Major Facilitator (Mfs) Tcdb:2.A.18.6.3 | L-glutamate(1-) [extracellular space] + Sodium [extracellular space] -> L-glutamate(1-) [cytosol] + Sodium [cytosol] | several | - | (521000.6.peg.1033 and 521000.6.peg.4094) or 521000.6.peg.1297 or 521000.6.peg.737 | -
Major Facilitator(MFS) TCDB:2.A.1.14.6 | Chloride [extracellular space] <-> Chloride [cytosol] | several | - | - | -
Copper transport via ABC system | ATP [cytosol] + Cu2+ [extracellular space] + H2O [cytosol] -> ADP [cytosol] + Cu2+ [cytosol] + H+ [cytosol] + phosphate [cytosol] | several | 3.6.3.4 | (521000.6.peg.1135 and 521000.6.peg.1136) or 521000.6.peg.3427 | -
Copper export via ATPase | ATP [cytosol] + Cu2+ [cytosol] + H2O [cytosol] -> ADP [cytosol] + Cu2+ [extracellular space] + H+ [cytosol] + phosphate [cytosol] | several | 3.6.3, 3.6.3.4 | (521000.6.peg.1135 and 521000.6.peg.1136) or 521000.6.peg.3427 | -
H+/K+ Gastric/Non-Gastric P-ATPase And ABC ATPase | ATP [cytosol] + H2O [cytosol] + potassium [extracellular space] -> ADP [cytosol] + H+ [extracellular space] + potassium [cytosol] + phosphate [cytosol] | several | 3.6.3.10, 3.6.3.12 | 521000.6.peg.3122 and 521000.6.peg.3123 and 521000.6.peg.3124 | -
potassium transport via uniport reversible (facilitated diffusion) | potassium [extracellular space] <-> potassium [cytosol] | several | - | 521000.6.peg.1108 or 521000.6.peg.219 | -
potassium proton antiporter irreversible | H+ [extracellular space] + potassium [cytosol] -> H+ [cytosol] + potassium [extracellular space] | several | - | 521000.6.peg.1522 or 521000.6.peg.2701 | -
L-lysine reversible transport via proton symport | H+ [extracellular space] + L-lysinium(1+) [extracellular space] <-> H+ [cytosol] + L-lysinium(1+) [cytosol] | several | - | 521000.6.peg.2172 | -
L-lysine transport out via proton antiport (cytoplasm to extracellular) | H+ [extracellular space] + L-lysinium(1+) [cytosol] -> H+ [cytosol] + L-lysinium(1+) [extracellular space] | several | - | 521000.6.peg.1246 or 521000.6.peg.2114 | -
magnesium transport via ABC system | ATP [cytosol] + H2O [cytosol] + magnesium [extracellular space] -> ADP [cytosol] + H+ [cytosol] + magnesium [cytosol] + phosphate [cytosol] | several | 3.6.3.2 | - | -
magnesium transport in/out via permease (no H+) | magnesium [cytosol] <-> magnesium [extracellular space] | several | - | 521000.6.peg.2051 | -
nitrite transport in via proton symport, irreversible | H+ [extracellular space] + Nitrite [extracellular space] -> H+ [cytosol] + Nitrite [cytosol] | several | - | 521000.6.peg.2754 or 521000.6.peg.3871 or 521000.6.peg.3876 | -
nitrate transport in via nitrite antiport | Nitrite [cytosol] + Nitrate [extracellular space] -> Nitrite [extracellular space] + Nitrate [cytosol] | several | - | PROVRETT_07276 | -
propionate transporter, irreversible | propionate [cytosol] -> propionate [extracellular space] | several | - | - | -
propionate transport in via proton symport irreversible | H+ [extracellular space] + propionate [extracellular space] -> H+ [cytosol] + propionate [cytosol] | several | - | - | -
Propionate transport via proton symport reversible | H+ [cytosol] + propionate [cytosol] <-> H+ [extracellular space] + propionate [extracellular space] | several | - | - | -
L-proline transport via ABC system | ATP [cytosol] + H2O [cytosol] + L-proline [extracellular space] -> ADP [cytosol] + H+ [cytosol] + phosphate [cytosol] + L-proline [cytosol] | several | - | (521000.6.peg.2716 and 521000.6.peg.2718) or 521000.6.peg.2801 | -
L-Proline Reversible Transport via Proton Symport | H+ [extracellular space] + L-proline [extracellular space] <-> H+ [cytosol] + L-proline [cytosol] | several | - | 521000.6.peg.1363 or 521000.6.peg.2052 or (521000.6.peg.3773 and 521000.6.peg.3775) or 521000.6.peg.604 | -
L-proline export via diffusion | L-proline [cytosol] -> L-proline [extracellular space] | several | - | 521000.6.peg.1363 or 521000.6.peg.2052 or (521000.6.peg.3773 and 521000.6.peg.3775) or 521000.6.peg.604 | -
Na+/Proline-L Symporter | Sodium [extracellular space] + L-proline [extracellular space] -> Sodium [cytosol] + L-proline [cytosol] | several | - | 521000.6.peg.2970 | -
D-ribose transport out via ABC system | ATP [cytosol] + H2O [cytosol] + D-ribose [cytosol] -> ADP [cytosol] + H+ [cytosol] + phosphate [cytosol] + D-ribose [extracellular space] | several | - | 521000.6.peg.1681 and 521000.6.peg.1682 and 521000.6.peg.1683 and 521000.6.peg.1740 and 521000.6.peg.1741 and 521000.6.peg.1742 and 521000.6.peg.1743 and 521000.6.peg.3932 and 521000.6.peg.4033 | -
D-ribose transport via ABC system | ATP [cytosol] + H2O [cytosol] + D-ribose [extracellular space] -> ADP [cytosol] + H+ [cytosol] + phosphate [cytosol] + D-ribose [cytosol] | several | 3.6.3.17 | 521000.6.peg.1681 and 521000.6.peg.1682 and 521000.6.peg.1683 and 521000.6.peg.1740 and 521000.6.peg.1741 and 521000.6.peg.1742 and 521000.6.peg.1743 and 521000.6.peg.3932 and 521000.6.peg.4033 | -
sulfate transport in via proton symport | H+ [extracellular space] + sulfate [extracellular space] <-> H+ [cytosol] + sulfate [cytosol] | several | - | - | -
Active Transport | ATP [cytosol] + H2O [cytosol] + sulfate [cytosol] -> ADP [cytosol] + H+ [cytosol] + phosphate [cytosol] + sulfate [extracellular space] | several | - | (521000.6.peg.689 and 521000.6.peg.690 and 521000.6.peg.691 and 521000.6.peg.692) or 521000.6.peg.698 | -

Subsystem: Transport, extracellular